One subsystem of The Consensus Genome-Scale Metabolic Model of Yeast (hongzhonglu/digital_cell_course), a genome-scale metabolic model of Saccharomyces cerevisiae S288C: 10 reactions and 10 genes.

reaction | equation | compartment | EC | gene rule | PMID
2-dehydropantoate 2-reductase | 2-dehydropantoate + H+ + NADPH → (R)-pantoate + NADP(+) | cytoplasm | 1.1.1.169 | PAN5 [YHR063C] | -
pantothenate synthase | (R)-pantoate + ATP + beta-alanine → (R)-pantothenate + AMP + diphosphate + H+ | cytoplasm | 6.3.2.1 | PAN6 [YIL145C] | -
pantothenate kinase | (R)-pantothenate + ATP → (R)-4'-phosphopantothenic acid + ADP + H+ | cytoplasm | 2.7.1.33 | CAB1 [YDR531W] | -
phosphopantothenate-cysteine ligase | (R)-4'-phosphopantothenic acid + CTP + L-cysteine → CMP + diphosphate + H+ + N-[(R)-4-phosphonopantothenoyl]-L-cysteine | cytoplasm | 6.3.2.5 | CAB2 [YIL083C] | -
phosphopantothenoylcysteine decarboxylase | H+ + N-[(R)-4-phosphonopantothenoyl]-L-cysteine → CO2 + pantetheine 4'-phosphate | cytoplasm | 4.1.1.36 | CAB3 [YKL088W] and SIS2 [YKR072C] and VHS3 [YOR054C] | -
pantetheine-phosphate adenylyltransferase | ATP + H+ + pantetheine 4'-phosphate → 3'-dephospho-CoA + diphosphate | cytoplasm | 2.7.7.3 | CAB4 [YGR277C] | 19266201
dephospho-CoA kinase | 3'-dephospho-CoA + ATP → ADP + CoA + H+ | cytoplasm | - | CAB5 [YDR196C] | -
3-methyl-2-oxobutanoate hydroxymethyltransferase | 3-methyl-2-oxobutanoate + 5,10-methylenetetrahydrofolate + H2O → 2-dehydropantoate + THF | mitochondrion | 2.1.2.11 | ECM31 [YBR176W] | -
panthetheine-phosphate adenylyltransferase | ATP + H+ + pantetheine 4'-phosphate → 3'-dephospho-CoA + diphosphate | mitochondrion | - | - | -
dephospho-CoA kinase | 3'-dephospho-CoA + ATP → ADP + CoA + H+ | mitochondrion | 2.7.1.24 | CAB5 [YDR196C] | -

Subsystem: Pantothenate and coa biosynthesis